Nicotinate and nicotinamide metabolism in Acinetobacter baumannii strain 1400867.3
Subsystem of iCN718 strain model 1400867.3, a genome-scale metabolic model of Acinetobacter baumannii strain 1400867.3. It holds 18 reactions and 16 genes.

reaction | equation | compartment | EC | gene rule | PMID
ASPO5: L-aspartate oxidase | L-Aspartate + Fumarate → H+ + Iminoaspartate + Succinate | cytosol | 1.5.99 | ABAYE0935 | -
QULNS: Quinolinate synthase | Dihydroxyacetone phosphate + Iminoaspartate → 2 H2O + Phosphate + Quinolinate | cytosol | 2.5.1.72 | ABAYE3104 | -
NNDPR: Nicotinate-nucleotide diphosphorylase (carboxylating) | 2 H+ + 5-Phospho-alpha-D-ribose 1-diphosphate + Quinolinate → CO2 + Nicotinate D-ribonucleotide + Diphosphate | cytosol | 2.4.2.19 | ABAYE3823 | -
NT5C: 5'-nucleotidase | H2O + Nicotinate D-ribonucleotide → Nicotinate D-ribonucleoside + Phosphate | cytosol | 3.1.3.-, 3.1.3.5 | ABAYE1047 or ABAYE1886 | -
NAPRT: NAPRTase (rev) | Nicotinate D-ribonucleotide + Diphosphate → H+ + Nicotinate + 5-Phospho-alpha-D-ribose 1-diphosphate | cytosol | 2.4.2.11 | ABAYE0102 | -
NNATr: Nicotinate-nucleotide adenylyltransferase | ATP C10H12N5O13P3 + H+ + Nicotinate D-ribonucleotide → Deamino-NAD+ + Diphosphate | cytosol | 2.7.7.1, 2.7.7.18 | ABAYE0916 or ABAYE0916 | -
NADS2: Nicotinate-mononucleotide adenylyltransferase | ATP C10H12N5O13P3 + Deamino-NAD+ + L-Glutamine + H2O → AMP C10H12N5O7P + L-Glutamate + H+ + Nicotinamide adenine dinucleotide + Diphosphate | cytosol | 6.3.5.1 | ABAYE2955 | -
DNADDP: Deamino-NAD+ nucleotidohydrolase | Deamino-NAD+ + H2O ⇌ AMP C10H12N5O7P + 2 H+ + Nicotinate D-ribonucleotide | cytosol | 3.6.1.22, 3.6.1.9 | ABAYE2666 | -
ASPO2: L-aspartate oxidase | L-Aspartate + Nicotinamide adenine dinucleotide ⇌ 2 H+ + Iminoaspartate + Nicotinamide adenine dinucleotide - reduced | cytosol | 1.4.1.21 | ABAYE2838 | -
ASPO2y: L-aspartate oxidase | L-Aspartate + Nicotinamide adenine dinucleotide phosphate ⇌ 2 H+ + Iminoaspartate + Nicotinamide adenine dinucleotide phosphate - reduced | cytosol | 1.4.1.21 | ABAYE2838 | -
ASPO6: L-aspartate oxidase | L-Aspartate + O2 → Hydrogen peroxide + H+ + Iminoaspartate | cytosol | 1.4.3.16 | ABAYE0935 | -
NNAM: Nicotinamidase | H2O + Nicotinamide → Nicotinate + Ammonium | cytosol | 3.5.1.19 | ABAYE0059 | -
NADK: NAD kinase | ATP C10H12N5O13P3 + Nicotinamide adenine dinucleotide → ADP C10H12N5O10P2 + H+ + Nicotinamide adenine dinucleotide phosphate | cytosol | 2.7.1.23 | ABAYE1199 | -
THD2: NAD(P) transhydrogenase | 2 H+ [extracellular space] + Nicotinamide adenine dinucleotide - reduced [cytosol] + Nicotinamide adenine dinucleotide phosphate [cytosol] → 2 H+ [cytosol] + Nicotinamide adenine dinucleotide [cytosol] + Nicotinamide adenine dinucleotide phosphate - reduced [cytosol] | several | 1.6.1.1 | ABAYE1147 | -
NADDP: NAD diphosphatase | H2O + Nicotinamide adenine dinucleotide → AMP C10H12N5O7P + 2 H+ + NMN C11H14N2O8P | cytosol | 3.6.1.22, 3.6.1.9 | ABAYE2666 | -
NMNHYD: Nicotinamide ribonucleotide phosphohydrolase | H2O + NMN C11H14N2O8P → Phosphate + N Ribosylnicotinamide C11H15N2O5 | cytosol | 3.1.3.-, 3.1.3.5 | ABAYE1047 or ABAYE1886 | -
NMNAT: Nicotinamide-nucleotide adenylyltransferase | ATP C10H12N5O13P3 + H+ + NMN C11H14N2O8P → Nicotinamide adenine dinucleotide + Diphosphate | cytosol | 2.7.7.1, 2.7.7.18 | ABAYE0916 or ABAYE0916 | -
THD1 | Nicotinamide adenine dinucleotide - reduced + Nicotinamide adenine dinucleotide phosphate → H+ + Nicotinamide adenine dinucleotide + Nicotinamide adenine dinucleotide phosphate - reduced | cytosol | - | ABAYE3191 and ABAYE3192 and ABAYE3193 | - Closed in the default model.